Nitrosomonas_0 (cgj-tang/MAMBO_MCMC_run): Glutathione metabolism
Organism: Nitrosomonas europaea ATCC 19718
5 reactions and 7 genes.
The model file names no subsystems; reactions are grouped by the subsystem or pathway that their identifiers have in BiGG, VMH, KEGG or MetaCyc, so a group may be only a fragment of its pathway.

1. 5 oxo L proline amidohydrolase ATP hydrolysing, EC 3.5.2.9
   2 H2O + ATP + 5-Oxoproline -> ADP + Phosphate + L-Glutamate + H+  (cytosol_0)
   Genes: fig|228410.6.peg.1270

2. glutathione gamma glutamylaminopeptidase, EC 2.3.2.2, 3.4.19.13
   H2O + GSH <-> L-Glutamate + Cys-Gly  (cytosol_0)
   Genes: fig|228410.6.peg.1490

3. L cysteinylglycine dipeptidase, EC 3.4.11.1, 3.4.11.2, 3.4.11.23
   H2O + Cys-Gly <-> Glycine + L-Cysteine  (cytosol_0)
   Genes: (fig|228410.6.peg.304) or (fig|228410.6.peg.488) or (fig|228410.6.peg.702)

4. gamma-L-Glutamyl-L-cysteine:glycine ligase (ADP-forming), EC 6.3.2.3
   ATP + Glycine + gamma-Glutamylcysteine -> ADP + Phosphate + GSH + H+  (cytosol_0)
   Genes: fig|228410.6.peg.1444

5. Thiosulfate:thiol sulfurtransferase, EC 2.8.1.3
   2 GSH + H2S2O3 <-> H+ + Sulfite + Oxidized glutathione + H2S  (cytosol_0)
   Genes: fig|228410.6.peg.196